Pantothenate and CoA biosynthesis in Clostridium stercorarium subsp. stercorarium (strain ATCC 35414 / DSM 8532 / NCIMB 11754)
Subsystem of Path2Models BMID000000142170, a genome-scale metabolic model of Clostridium stercorarium subsp. stercorarium (strain ATCC 35414 / DSM 8532 / NCIMB 11754). It holds 11 reactions and 10 genes.
The model assigns no subsystems; reactions are grouped by the KEGG pathway of their KEGG reaction, so a group may be only a fragment of its pathway. Arrows are two-way because the pipeline did not curate directions.

1. pyruvate:pyruvate acetaldehydetransferase (decarboxylating), EC 2.2.1.6, 4.1.3.18
   H(+) + 2 pyruvate ⇌ CO(2) + 2-acetyllactate  (intracellular)
   Genes: Cst_c13800 or Cst_c13820
   KEGG R00006, R00226

2. 2,3-Dihydroxy-3-methylbutanoate:NADP+ oxidoreductase (isomerizing), EC 1.1.1.86
   H(+) + 2-acetyllactate + NADPH ⇌ NADP(+) + 2,3-dihydroxy-3-methylbutanoate  (intracellular)
   Genes: Cst_c13790
   KEGG R03051, R04439

3. 2,3-Dihydroxy-3-methylbutanoate hydro-lyase, EC 4.2.1.9
   2,3-dihydroxy-3-methylbutanoate ⇌ H2O + 3-methyl-2-oxobutanoate  (intracellular)
   Genes: Cst_c13810
   KEGG R01209, R04441

4. L-Valine:2-oxoglutarate aminotransferase, EC 2.6.1.42, 2.6.1.6
   3-methyl-2-oxobutanoate + L-glutamate ⇌ L-valine zwitterion + 2-oxoglutarate  (intracellular)
   Genes: Cst_c12730
   KEGG R01214

5. ATP:dephospho-CoA 3'-phosphotransferase, EC 2.7.1.24
   H(+) + CoA + ADP ⇌ ATP + 3'-dephospho-CoA(2-)  (intracellular)
   Genes: Cst_c09650
   KEGG R00130

6. ATP:pantetheine-4'-phosphate adenylyltransferase, EC 2.7.7.3
   H(+) + ATP + D-pantetheine 4'-phosphate ⇌ diphosphate(3-) + 3'-dephospho-CoA(2-)  (intracellular)
   Genes: Cst_c07850
   KEGG R03035

7. Dephospho-CoA nucleotidohydrolase, EC 3.6.1.9
   H2O + 3'-dephospho-CoA(2-) ⇌ 2 H(+) + AMP + D-pantetheine 4'-phosphate  (intracellular)
   Genes: Cst_c07850
   KEGG R03036

8. ATP:pantothenate 4'-phosphotransferase, EC 2.7.1.33, 2.7.1.34
   H(+) + D-pantetheine 4'-phosphate + ADP ⇌ pantetheine + ATP  (intracellular)
   Genes: Cst_c11600 or Cst_c26720
   KEGG R02971

9. CoA:apo-[acyl-carrier-protein] pantetheinephosphotransferase, EC 2.7.8.-, 2.7.8.7
   CoA + apo-[acyl-carrier protein] ⇌ adenosine 3',5'-bisphosphate + holo-[acyl-carrier protein]  (intracellular)
   Genes: Cst_c24700
   KEGG R01625

10. ATP:pantothenate 4'-phosphotransferase, EC 2.7.1.33
   H(+) + N-[(R)-4-phosphonatopantothenoyl]-L-cysteinate + ADP ⇌ ATP + N-[(R)-pantothenoyl]-L-cysteinate  (intracellular)
   Genes: Cst_c11600 or Cst_c26720
   KEGG R04391

11. ATP:pantothenate 4'-phosphotransferase, EC 2.7.1.33
   H(+) + (R)-4'-phosphopantothenate + ADP ⇌ ATP + (R)-pantothenate  (intracellular)
   Genes: Cst_c11600 or Cst_c26720
   KEGG R03018

Genes: Cst_c12730, Cst_c13810, Cst_c13800, Cst_c13820, Cst_c09650, Cst_c24700, Cst_c11600, Cst_c26720, Cst_c13790, Cst_c07850